Transport, extracellular in Bifidobacterium breve ERR2230051 (part 1 of 2)
Subsystem of AGORA2 Bifidobacterium breve ERR2230051, a genome-scale metabolic model of Bifidobacterium breve ERR2230051, version 2.01. It holds 152 reactions and 84 genes.

- (S)-propane-1,2-diol [extracellular space] ⇌ (S)-propane-1,2-diol [cytosol]. S-Propane-1,2-diol facilitated transport, no gene assigned.
- 4-Aminobenzoate [extracellular space] + H+ [extracellular space] → 4-Aminobenzoate [cytosol] + H+ [cytosol]. 4-aminobenzoic acid transport via proton symport, no gene assigned.
- Acetaldehyde [extracellular space] ⇌ Acetaldehyde [cytosol]. Acetaldehyde Reversible Transport, no gene assigned.
- N-acetyl-D-glucosamine [extracellular space] + Phosphoenolpyruvate [cytosol] → N-acetyl-D-glucosamine 6-phosphate(2-) [cytosol] + Pyruvate [cytosol]. N-Acetyl-D-glucosamine transport via PEP:Pyr PTS (EC 2.7.1.69), encoded by ERR2230051.contigs.RAST.CDS.1567 and unknown gene and (ERR2230051.contigs.RAST.CDS.97 or ERR2230051.contigs.RAST.CDS.1326) and (ERR2230051.contigs.RAST.CDS.1326 or ERR2230051.contigs.RAST.CDS.97).
- Acetate [extracellular space] ⇌ Acetate [cytosol]. acetate transporter, no gene assigned.
- Adenine [extracellular space] + H+ [extracellular space] → Adenine [cytosol] + H+ [cytosol]. adenine transport in via proton symport, no gene assigned.
- L-alanyl-L-aspartate [extracellular space] + ATP [cytosol] + H2O [cytosol] → ADP [cytosol] + L-alanyl-L-aspartate [cytosol] + H+ [cytosol] + phosphate [cytosol]. L-alanyl-L-aspartate transport via ABC system, encoded by (ERR2230051.contigs.RAST.CDS.1585 or ERR2230051.contigs.RAST.CDS.70) or ERR2230051.contigs.RAST.CDS.1408 or (ERR2230051.contigs.RAST.CDS.436 or ERR2230051.contigs.RAST.CDS.1487 or ERR2230051.contigs.RAST.CDS.1039 or ERR2230051.contigs.RAST.CDS.1783).
- L-alanyl-L-glutamine [extracellular space] + ATP [cytosol] + H2O [cytosol] → ADP [cytosol] + L-alanyl-L-glutamine [cytosol] + H+ [cytosol] + phosphate [cytosol]. L-alanyl-L-glutamine transport via ABC system, encoded by (ERR2230051.contigs.RAST.CDS.70 or ERR2230051.contigs.RAST.CDS.1585) or ERR2230051.contigs.RAST.CDS.1408 or (ERR2230051.contigs.RAST.CDS.436 or ERR2230051.contigs.RAST.CDS.1487 or ERR2230051.contigs.RAST.CDS.1039 or ERR2230051.contigs.RAST.CDS.1783).
- L-alanyl-L-glutamate [extracellular space] + ATP [cytosol] + H2O [cytosol] → ADP [cytosol] + L-alanyl-L-glutamate [cytosol] + H+ [cytosol] + phosphate [cytosol]. L-alanyl-L-glutamate transport via ABC system, encoded by (ERR2230051.contigs.RAST.CDS.70 or ERR2230051.contigs.RAST.CDS.1585) or ERR2230051.contigs.RAST.CDS.1408 or (ERR2230051.contigs.RAST.CDS.436 or ERR2230051.contigs.RAST.CDS.1487 or ERR2230051.contigs.RAST.CDS.1039 or ERR2230051.contigs.RAST.CDS.1783).
- L-alanylglycine [extracellular space] + ATP [cytosol] + H2O [cytosol] → ADP [cytosol] + L-alanylglycine [cytosol] + H+ [cytosol] + phosphate [cytosol]. L-alanylglycine transport via ABC system, encoded by (ERR2230051.contigs.RAST.CDS.1585 or ERR2230051.contigs.RAST.CDS.70) or ERR2230051.contigs.RAST.CDS.1408 or (ERR2230051.contigs.RAST.CDS.1039 or ERR2230051.contigs.RAST.CDS.436 or ERR2230051.contigs.RAST.CDS.1487 or ERR2230051.contigs.RAST.CDS.1783).
- L-alanyl-L-histidine [extracellular space] + ATP [cytosol] + H2O [cytosol] → ADP [cytosol] + L-alanyl-L-histidine [cytosol] + H+ [cytosol] + phosphate [cytosol]. L-alanyl-L-histidine transport via ABC system, encoded by (ERR2230051.contigs.RAST.CDS.1585 or ERR2230051.contigs.RAST.CDS.70) or ERR2230051.contigs.RAST.CDS.1408 or (ERR2230051.contigs.RAST.CDS.1039 or ERR2230051.contigs.RAST.CDS.436 or ERR2230051.contigs.RAST.CDS.1487 or ERR2230051.contigs.RAST.CDS.1783).
- L-alanyl-L-leucine [extracellular space] + ATP [cytosol] + H2O [cytosol] → ADP [cytosol] + L-alanyl-L-leucine [cytosol] + H+ [cytosol] + phosphate [cytosol]. L-alanyl-L-leucine transport via ABC system, encoded by (ERR2230051.contigs.RAST.CDS.1585 or ERR2230051.contigs.RAST.CDS.70) or ERR2230051.contigs.RAST.CDS.1408 or (ERR2230051.contigs.RAST.CDS.436 or ERR2230051.contigs.RAST.CDS.1487 or ERR2230051.contigs.RAST.CDS.1039 or ERR2230051.contigs.RAST.CDS.1783).
- L-alanyl-L-threonine [extracellular space] + ATP [cytosol] + H2O [cytosol] → ADP [cytosol] + L-alanyl-L-threonine [cytosol] + H+ [cytosol] + phosphate [cytosol]. L-alanyl-L-threonine transport via ABC system, encoded by (ERR2230051.contigs.RAST.CDS.1585 or ERR2230051.contigs.RAST.CDS.70) or ERR2230051.contigs.RAST.CDS.1408 or (ERR2230051.contigs.RAST.CDS.436 or ERR2230051.contigs.RAST.CDS.1487 or ERR2230051.contigs.RAST.CDS.1039 or ERR2230051.contigs.RAST.CDS.1783).
- L-alanine [extracellular space] + H+ [extracellular space] ⇌ L-alanine [cytosol] + H+ [cytosol]. L-Alanine Reversible Transport via Proton Symport, no gene assigned.
- Allantoin [extracellular space] + H+ [extracellular space] ⇌ Allantoin [cytosol] + H+ [cytosol]. Allatoin transport in via proton symport, encoded by ERR2230051.contigs.RAST.CDS.149 or ERR2230051.contigs.RAST.CDS.147.
- Arbutin [extracellular space] + Phosphoenolpyruvate [cytosol] → Arbutin 6-phosphate [cytosol] + Pyruvate [cytosol]. arbutin transport via PEP:Pyr PTS, encoded by unknown gene and ERR2230051.contigs.RAST.CDS.1168 and ERR2230051.contigs.RAST.CDS.1168 and ERR2230051.contigs.RAST.CDS.1168 and ERR2230051.contigs.RAST.CDS.1567.
- L-arabinose [extracellular space] + ATP [cytosol] + H2O [cytosol] → ADP [cytosol] + L-arabinose [cytosol] + H+ [cytosol] + phosphate [cytosol]. L-arabinose transport via ABC system (EC 3.6.3.17), encoded by (ERR2230051.contigs.RAST.CDS.649 or ERR2230051.contigs.RAST.CDS.83) and (ERR2230051.contigs.RAST.CDS.641 or ERR2230051.contigs.RAST.CDS.1432 or ERR2230051.contigs.RAST.CDS.84 or ERR2230051.contigs.RAST.CDS.639 or ERR2230051.contigs.RAST.CDS.657 or ERR2230051.contigs.RAST.CDS.644 or ERR2230051.contigs.RAST.CDS.661 or ERR2230051.contigs.RAST.CDS.645) and ERR2230051.contigs.RAST.CDS.82.
- L-arabinose [extracellular space] + H+ [extracellular space] ⇌ L-arabinose [cytosol] + H+ [cytosol]. L-arabinose transport via proton symport, encoded by ERR2230051.contigs.RAST.CDS.172 or ERR2230051.contigs.RAST.CDS.176.
- L-arginine [extracellular space] + H+ [extracellular space] → L-arginine [cytosol] + H+ [cytosol]. L arginine transport in via proton symport, encoded by ERR2230051.contigs.RAST.CDS.338 or ERR2230051.contigs.RAST.CDS.1953.
- L-aspartate [extracellular space] + H+ [extracellular space] ⇌ L-aspartate [cytosol] + H+ [cytosol]. L-aspartate reversible transport via proton symport, no gene assigned.
- Cholate [extracellular space] + H+ [extracellular space] ⇌ Cholate [cytosol] + H+ [cytosol]. Bile acid transport, cholate, no gene assigned.
- chenodeoxycholate [extracellular space] + H+ [extracellular space] ⇌ chenodeoxycholate [cytosol] + H+ [cytosol]. Bile acid transport, chenodeoxycholate, no gene assigned.
- ATP [cytosol] + Biotin [extracellular space] + H2O [cytosol] → ADP [cytosol] + Biotin [cytosol] + H+ [cytosol] + phosphate [cytosol]. Biotin transport via ABC system, encoded by ERR2230051.contigs.RAST.CDS.1293.
- Benzamide [extracellular space] + H+ [extracellular space] ⇌ Benzamide [cytosol] + H+ [cytosol]. Benzamide transport via proton symport, no gene assigned.
- benzoate [cytosol] → benzoate [extracellular space]. beta-glucuronidase reaction product export Benzoate, no gene assigned.
- calcium(2+) [extracellular space] + H+ [cytosol] → calcium(2+) [cytosol] + H+ [extracellular space]. Calcium transport via proton antiport, irreversible, no gene assigned.
- Cob(I)alamin [cytosol] → Cob(I)alamin [extracellular space]. Cobalamin secretion, no gene assigned.
- ATP [cytosol] + Cadmium [cytosol] + H2O [cytosol] → ADP [cytosol] + Cadmium [extracellular space] + H+ [cytosol] + phosphate [cytosol]. cadmium transport out via ABC system (EC 3.6.3.3, 3.6.3.46), encoded by ERR2230051.contigs.RAST.CDS.1515.
- Cadmium [cytosol] + H+ [extracellular space] + potassium [extracellular space] ⇌ Cadmium [extracellular space] + H+ [cytosol] + potassium [cytosol]. cadmium transport out via antiport, reversible, encoded by ERR2230051.contigs.RAST.CDS.1715.
- potassium [extracellular space] ⇌ potassium [cytosol]. potassium transport via uniport reversible (facilitated diffusion), no gene assigned.
- H+ [extracellular space] + potassium [cytosol] → H+ [cytosol] + potassium [extracellular space]. potassium proton antiporter irreversible, encoded by ERR2230051.contigs.RAST.CDS.882.
- H+ [extracellular space] + potassium [extracellular space] + Zinc [cytosol] ⇌ H+ [cytosol] + potassium [cytosol] + Zinc [extracellular space]. Zinc transport out via antiport, encoded by ERR2230051.contigs.RAST.CDS.1715.
- ATP [cytosol] + H2O [cytosol] + Zinc [extracellular space] → ADP [cytosol] + H+ [cytosol] + phosphate [cytosol] + Zinc [cytosol]. zinc transport via ABC system (EC 3.6.3.5), encoded by ERR2230051.contigs.RAST.CDS.834 and ERR2230051.contigs.RAST.CDS.835 and (ERR2230051.contigs.RAST.CDS.833 or ERR2230051.contigs.RAST.CDS.1021).
- ATP [cytosol] + Cellotetrose [extracellular space] + H2O [cytosol] → ADP [cytosol] + Cellotetrose [cytosol] + H+ [cytosol] + phosphate [cytosol]. Cellotetraose transport via ATP transporter, no gene assigned.
- ATP [cytosol] + L-cysteinylglycine [extracellular space] + H2O [cytosol] → ADP [cytosol] + L-cysteinylglycine [cytosol] + H+ [cytosol] + phosphate [cytosol]. L-cysteinylglycine transport via ABC system, encoded by (ERR2230051.contigs.RAST.CDS.1585 or ERR2230051.contigs.RAST.CDS.70) or ERR2230051.contigs.RAST.CDS.1408 or (ERR2230051.contigs.RAST.CDS.1487 or ERR2230051.contigs.RAST.CDS.436 or ERR2230051.contigs.RAST.CDS.1039 or ERR2230051.contigs.RAST.CDS.1783).
- CO2 [extracellular space] ⇌ CO2 [cytosol]. CO2 Transporter via Diffusion, no gene assigned.
- Co2+ [cytosol] ⇌ Co2+ [extracellular space]. cobalt transport in/out via permease (no H+), encoded by ERR2230051.contigs.RAST.CDS.1865.
- cytosine [extracellular space] + H+ [extracellular space] → cytosine [cytosol] + H+ [cytosol]. cytosine transport in via proton symport, encoded by ERR2230051.contigs.RAST.CDS.147 or ERR2230051.contigs.RAST.CDS.149.
- L-cysteine [extracellular space] + H+ [extracellular space] ⇌ L-cysteine [cytosol] + H+ [cytosol]. L-cysteine reversible transport via proton symport, no gene assigned.
- meso-2,6-Diaminoheptanedioate [extracellular space] + ATP [cytosol] + H2O [cytosol] → meso-2,6-Diaminoheptanedioate [cytosol] + ADP [cytosol] + H+ [cytosol] + phosphate [cytosol]. M-diaminopimelic acid ABC transport, no gene assigned.
- deoxycholic acid [cytosol] + H+ [cytosol] ⇌ deoxycholic acid [extracellular space] + H+ [extracellular space]. Deoxycholate exporter, no gene assigned.
- ATP [cytosol] + Dextrin [extracellular space] + H2O [cytosol] → ADP [cytosol] + Dextrin [cytosol] + H+ [cytosol] + phosphate [cytosol]. Dextrin uptake via ABC transporter, no gene assigned.
- ATP [cytosol] + 2-deoxy-D-ribose [extracellular space] + H2O [cytosol] → ADP [cytosol] + 2-deoxy-D-ribose [cytosol] + H+ [cytosol] + phosphate [cytosol]. Deoxyribose transport via ABC system, encoded by unknown genes and (ERR2230051.contigs.RAST.CDS.1365 or ERR2230051.contigs.RAST.CDS.108) and (ERR2230051.contigs.RAST.CDS.1364 or ERR2230051.contigs.RAST.CDS.109 or ERR2230051.contigs.RAST.CDS.1363).
- Ethanol [extracellular space] + H+ [extracellular space] ⇌ Ethanol [cytosol] + H+ [cytosol]. ethanol reversible transport via proton symport, no gene assigned.
- ATP [cytosol] + Fe2+ [extracellular space] + H2O [cytosol] → ADP [cytosol] + Fe2+ [cytosol] + H+ [cytosol] + phosphate [cytosol]. iron (II) transport via ABC system, no gene assigned.
- ATP [cytosol] + Fe3+ [extracellular space] + H2O [cytosol] → ADP [cytosol] + Fe3+ [cytosol] + H+ [cytosol] + phosphate [cytosol]. iron (III) transport via ABC system (EC 3.6.3.30), no gene assigned.
- Folate [cytosol] → Folate [extracellular space]. Folate secretion, no gene assigned.
- Formate [extracellular space] ⇌ Formate [cytosol]. formate transport via diffusion, no gene assigned.
- D-Fructose [extracellular space] + Phosphoenolpyruvate [cytosol] → D-Fructose 1-phosphate [cytosol] + Pyruvate [cytosol]. D-fructose transport via PEP:Pyr PTS, encoded by ERR2230051.contigs.RAST.CDS.313 and unknown gene and ERR2230051.contigs.RAST.CDS.1567 and ERR2230051.contigs.RAST.CDS.313 and (ERR2230051.contigs.RAST.CDS.313 or ERR2230051.contigs.RAST.CDS.315).
- D-Fructose [extracellular space] ⇌ D-Fructose [cytosol]. Transport of D-Fructose via Uniport, no gene assigned.
- 2 L-fucose [extracellular space] + H+ [extracellular space] ⇌ 2 L-fucose [cytosol] + H+ [cytosol]. L-fucose transport via proton symport (2 per proton), no gene assigned.
- Fumarate [extracellular space] + H+ [extracellular space] → Fumarate [cytosol] + H+ [cytosol]. fumarate irreversible transport via symport, no gene assigned.
- D-Galactosamine [extracellular space] + H+ [extracellular space] ⇌ D-Galactosamine [cytosol] + H+ [cytosol]. galactosamine transport (proton symport), no gene assigned.
- galactitol [extracellular space] + Phosphoenolpyruvate [cytosol] → Galactitol 1-phosphate [cytosol] + Pyruvate [cytosol]. Galactitol transport via PEP:Pyr PTS, encoded by unknown genes and ERR2230051.contigs.RAST.CDS.1567.
- ATP [cytosol] + D-Galactose [extracellular space] + H2O [cytosol] → ADP [cytosol] + D-Galactose [cytosol] + H+ [cytosol] + phosphate [cytosol]. D-galactose transport via ABC system (EC 3.6.3.17), no gene assigned.
- D-Galactose [extracellular space] + 2 H+ [extracellular space] ⇌ D-Galactose [cytosol] + 2 H+ [cytosol]. D-Galactose Transport via Proton Symport, encoded by ERR2230051.contigs.RAST.CDS.176 or ERR2230051.contigs.RAST.CDS.172.
- D-Glucosamine [extracellular space] + Phosphoenolpyruvate [cytosol] → D-Glucosamine 6-phosphate [cytosol] + Pyruvate [cytosol]. D-glucosamine transport via PEP:Pyr PTS, encoded by ERR2230051.contigs.RAST.CDS.1567 and unknown gene.
- ATP [cytosol] + D-glucose [extracellular space] + H2O [cytosol] → ADP [cytosol] + D-glucose [cytosol] + H+ [cytosol] + phosphate [cytosol]. D-glucose transport via ABC system (EC 3.6.3.17), encoded by (ERR2230051.contigs.RAST.CDS.649 or ERR2230051.contigs.RAST.CDS.83) and (ERR2230051.contigs.RAST.CDS.644 or ERR2230051.contigs.RAST.CDS.661 or ERR2230051.contigs.RAST.CDS.645 or ERR2230051.contigs.RAST.CDS.1432 or ERR2230051.contigs.RAST.CDS.641 or ERR2230051.contigs.RAST.CDS.84 or ERR2230051.contigs.RAST.CDS.639 or ERR2230051.contigs.RAST.CDS.657) and ERR2230051.contigs.RAST.CDS.82.
- D-glucose [extracellular space] + Phosphoenolpyruvate [cytosol] → D-Glucose 6-phosphate [cytosol] + Pyruvate [cytosol]. D-glucose transport via PEP:Pyr PTS, encoded by unknown genes and ERR2230051.contigs.RAST.CDS.1567) or ((ERR2230051.contigs.RAST.CDS.1327 or ERR2230051.contigs.RAST.CDS.96) and (ERR2230051.contigs.RAST.CDS.96 or ERR2230051.contigs.RAST.CDS.1327)).
- L-glutamate [extracellular space] + H+ [extracellular space] ⇌ L-glutamate [cytosol] + H+ [cytosol]. L-glutamate transport via proton symport, reversible, no gene assigned.
- ATP [cytosol] + Glycyl-L-asparagine [extracellular space] + H2O [cytosol] → ADP [cytosol] + Glycyl-L-asparagine [cytosol] + H+ [cytosol] + phosphate [cytosol]. Glycyl-L-asparagine transport via ABC system, encoded by (ERR2230051.contigs.RAST.CDS.1585 or ERR2230051.contigs.RAST.CDS.70) or ERR2230051.contigs.RAST.CDS.1408 or (ERR2230051.contigs.RAST.CDS.1783 or ERR2230051.contigs.RAST.CDS.1039 or ERR2230051.contigs.RAST.CDS.436 or ERR2230051.contigs.RAST.CDS.1487).
- ATP [cytosol] + Glycyl-L-aspartate [extracellular space] + H2O [cytosol] → ADP [cytosol] + Glycyl-L-aspartate [cytosol] + H+ [cytosol] + phosphate [cytosol]. Glycyl-L-aspartate transport via ABC system, encoded by (ERR2230051.contigs.RAST.CDS.1585 or ERR2230051.contigs.RAST.CDS.70) or ERR2230051.contigs.RAST.CDS.1408 or (ERR2230051.contigs.RAST.CDS.1487 or ERR2230051.contigs.RAST.CDS.436 or ERR2230051.contigs.RAST.CDS.1039 or ERR2230051.contigs.RAST.CDS.1783).
- ATP [cytosol] + Glycerol 3-phosphate [extracellular space] + H2O [cytosol] → ADP [cytosol] + Glycerol 3-phosphate [cytosol] + H+ [cytosol] + phosphate [cytosol]. sn-Glycerol 3-phosphate transport via ABC system (EC 3.6.3.20), encoded by ERR2230051.contigs.RAST.CDS.983 or ERR2230051.contigs.RAST.CDS.982.
- ATP [cytosol] + Gly-Cys [extracellular space] + H2O [cytosol] → ADP [cytosol] + Gly-Cys [cytosol] + H+ [cytosol] + phosphate [cytosol]. Gly-Cys ABC transporter, encoded by (ERR2230051.contigs.RAST.CDS.1585 or ERR2230051.contigs.RAST.CDS.70) or ERR2230051.contigs.RAST.CDS.1408 or (ERR2230051.contigs.RAST.CDS.1039 or ERR2230051.contigs.RAST.CDS.1487 or ERR2230051.contigs.RAST.CDS.436 or ERR2230051.contigs.RAST.CDS.1783).
- Glycerol [cytosol] ⇌ Glycerol [extracellular space]. Glycerol Transport via Channel, encoded by ERR2230051.contigs.RAST.CDS.1516.
- ATP [cytosol] + Glycyl-L-glutamine [extracellular space] + H2O [cytosol] → ADP [cytosol] + Glycyl-L-glutamine [cytosol] + H+ [cytosol] + phosphate [cytosol]. Glycyl-L-glutamine transport via ABC system, encoded by (ERR2230051.contigs.RAST.CDS.70 or ERR2230051.contigs.RAST.CDS.1585) or ERR2230051.contigs.RAST.CDS.1408 or (ERR2230051.contigs.RAST.CDS.1039 or ERR2230051.contigs.RAST.CDS.1487 or ERR2230051.contigs.RAST.CDS.436 or ERR2230051.contigs.RAST.CDS.1783).
- ATP [cytosol] + Glycyl-L-glutamate [extracellular space] + H2O [cytosol] → ADP [cytosol] + Glycyl-L-glutamate [cytosol] + H+ [cytosol] + phosphate [cytosol]. Glycyl-L-glutamate transport via ABC system, encoded by (ERR2230051.contigs.RAST.CDS.70 or ERR2230051.contigs.RAST.CDS.1585) or ERR2230051.contigs.RAST.CDS.1408 or (ERR2230051.contigs.RAST.CDS.436 or ERR2230051.contigs.RAST.CDS.1487 or ERR2230051.contigs.RAST.CDS.1039 or ERR2230051.contigs.RAST.CDS.1783).
- Glycylleucine [extracellular space] + H+ [extracellular space] → Glycylleucine [cytosol] + H+ [cytosol]. Transport of Glycylleucine by the Apical Pept1 Amino Acid Transporters, encoded by (ERR2230051.contigs.RAST.CDS.1585 or ERR2230051.contigs.RAST.CDS.70) or ERR2230051.contigs.RAST.CDS.1408 or (ERR2230051.contigs.RAST.CDS.1039 or ERR2230051.contigs.RAST.CDS.1487 or ERR2230051.contigs.RAST.CDS.436 or ERR2230051.contigs.RAST.CDS.1783).
- ATP [cytosol] + Glycyl-L-methionine [extracellular space] + H2O [cytosol] → ADP [cytosol] + Glycyl-L-methionine [cytosol] + H+ [cytosol] + phosphate [cytosol]. Glycyl-L-methionine transport via ABC system, encoded by (ERR2230051.contigs.RAST.CDS.1585 or ERR2230051.contigs.RAST.CDS.70) or ERR2230051.contigs.RAST.CDS.1408 or (ERR2230051.contigs.RAST.CDS.1039 or ERR2230051.contigs.RAST.CDS.1487 or ERR2230051.contigs.RAST.CDS.436 or ERR2230051.contigs.RAST.CDS.1783).
- ATP [cytosol] + Glycylphenylalanine [extracellular space] + H2O [cytosol] → ADP [cytosol] + Glycylphenylalanine [cytosol] + H+ [cytosol] + phosphate [cytosol]. Glycyl-L-phenylalanine transport via ABC system, encoded by (ERR2230051.contigs.RAST.CDS.70 or ERR2230051.contigs.RAST.CDS.1585) or ERR2230051.contigs.RAST.CDS.1408 or (ERR2230051.contigs.RAST.CDS.1039 or ERR2230051.contigs.RAST.CDS.436 or ERR2230051.contigs.RAST.CDS.1487 or ERR2230051.contigs.RAST.CDS.1783).
- ATP [cytosol] + Glycylproline [extracellular space] + H2O [cytosol] → ADP [cytosol] + Glycylproline [cytosol] + H+ [cytosol] + phosphate [cytosol]. Glycyl-L-proline transport via ABC system, encoded by (ERR2230051.contigs.RAST.CDS.70 or ERR2230051.contigs.RAST.CDS.1585) or ERR2230051.contigs.RAST.CDS.1408 or (ERR2230051.contigs.RAST.CDS.1783 or ERR2230051.contigs.RAST.CDS.1487 or ERR2230051.contigs.RAST.CDS.436 or ERR2230051.contigs.RAST.CDS.1039).